One subsystem of 1460650.0 (lanl/friendlyNets), a genome-scale metabolic model of Bacillus sp. JCM 19056: 3 reactions and 7 genes.
The model file names no subsystems; reactions are grouped by the subsystem or pathway that their identifiers have in BiGG, VMH, KEGG or MetaCyc, so a group may be only a fragment of its pathway.

reaction | equation | compartment | EC | gene rule | PMID
Glutathione:hydrogen-peroxide oxidoreductase | 2 GSH + H2O2 => Oxidized glutathione + 2 H2O | cytosol | 1.11.1.9 | WP_061582158.1 | -
glutathione gamma-glutamylaminopeptidase | H2O + GSH <=> L-Glutamate + Cys-Gly | cytosol | 2.3.2.2, 3.4.19.13 | WP_176283577.1 or WP_077722426.1 | -
L-cysteinylglycine dipeptidase | H2O + Cys-Gly <=> Glycine + L-Cysteine | cytosol | 3.4.11.1, 3.4.11.2, 3.4.11.23 | WP_003155605.1 or WP_003156505.1 or WP_176283423.1 or WP_176283512.1 | -

Genes: WP_003155605.1, WP_003156505.1, WP_176283423.1, WP_176283512.1, WP_061582158.1, WP_176283577.1, WP_077722426.1

Subsystem: Glutathione metabolism